Mergem of draft translated to metanetx (mergem v1.1.0) (natJimenez/eukaryo_methods), a genome-scale metabolic model of an organism or community that the file does not name: subsystems with one or two reactions (part 10 of 11)
The model file names no subsystems; reactions are grouped by the subsystem or pathway that their identifiers have in BiGG, VMH, KEGG or MetaCyc, so a group may be only a fragment of its pathway.

3,5-dichlorocatechol degradation
- H2O + 2-chloro-cis-dienelactone => H+ + 2-chloromaleylacetate in the cytosol. 2-chloro-cis-dienelactone hydrolase, encoded by gp_EGW__ZERO____FIVE____TWO____TWO____SEVEN______FOUR____SIX______ONE__.

3-chlorocatechol degradation I (ortho)
- trans-dienelactone + H2O => H+ + 2-maleylacetate in the cytosol. trans-4-carboxymethylenebut-2-en-4-olide lactonohydrolase, encoded by gp_EGW__ZERO____FIVE____TWO____TWO____SEVEN______FOUR____SIX______ONE__.

4,5-dichlorocatechol degradation
- 5-chloro-trans-dienelactone + H2O => 5-chloromaleylacetate + H+ in the cytosol. 5-chloro-trans-dienelactone hydrolase, encoded by gp_EGW__ZERO____FIVE____TWO____TWO____SEVEN______FOUR____SIX______ONE__.

3,4,6-trichlorocatechol degradation
- 2,5-dichloro-trans-dienelactone + H2O => 2,5-dichloromaleylacetate + H+ in the cytosol. 2,5-dichloro-trans-dienelactone hydrolase, encoded by gp_EGW__ZERO____FIVE____TWO____TWO____SEVEN______FOUR____SIX______ONE__.

acrylate degradation
- 3-oxopropanoate + CoA + NAD(P)+ => acetyl-CoA + CO2 + NAD(P)H in the cytosol. malonate-semialdehyde dehydrogenase, encoded by gp_EGW__ZERO____ONE____SIX____FIVE____THREE______FOUR____SIX______ONE__.

(S)-reticuline biosynthesis II
- H+ + L-tyrosine => CO2 + tyramine in the cytosol. L-tyrosine decarboxylase, encoded by gp_EGW__ZERO____SEVEN____SEVEN____THREE____ZERO______FOUR____SIX______ONE__ or gp_EGW__ZERO____FOUR____NINE____NINE____FIVE______FOUR____SIX______ONE__ or gp_EGW__ZERO____NINE____FOUR____FOUR____THREE______FOUR____SIX______ONE__.
- tyramine + (6R)-L-erythro-5,6,7,8-tetrahydrobiopterin + oxygen => dopamine + (6R)-4a-hydroxy-tetrahydrobiopterin in the cytosol. RXN-9978, encoded by gp_EGW__ZERO____EIGHT____FOUR____SEVEN____SIX______FOUR____SIX______ONE__.

queuosine biosynthesis
- a guanine34 in tRNA + preQ1 => a 7-aminomethyl-7-deazaguanosine34 in tRNA + guanine in the cytosol. tRNA-guanine transglycosylase, encoded by gp_EGW__ZERO____THREE____FOUR____FOUR____FIVE______FOUR____SIX______ONE__ or gp_EGV__NINE____SIX____ONE____EIGHT____FIVE______FOUR____SIX______ONE__.

methylglyoxal degradation III
- H+ + methylglyoxal + NADPH => hydroxyacetone + NADP+ in the cytosol. methylglyoxal reductase, encoded by gp_EGV__NINE____EIGHT____EIGHT____ZERO____EIGHT______FOUR____SIX______ONE__ or gp_EGV__NINE____FIVE____ZERO____NINE____THREE______FOUR____SIX______ONE__ or gp_EGW__ONE____FOUR____ZERO____FIVE____THREE______FOUR____SIX______ONE__ or gp_EGW__ONE____FOUR____ZERO____FIVE____ONE______FOUR____SIX______ONE__ or gp_EGV__NINE____SIX____EIGHT____FOUR____ZERO______FOUR____SIX______ONE__ or gp_EGV__NINE____FIVE____ZERO____NINE____FOUR______FOUR____SIX______ONE__ or gp_EGW__ZERO____ZERO____SIX____TWO____THREE______FOUR____SIX______ONE__ or gp_EGV__NINE____SIX____EIGHT____THREE____NINE______FOUR____SIX______ONE__ or gp_EGW__ZERO____ONE____THREE____NINE____THREE______FOUR____SIX______ONE__ or gp_EGW__ONE____FOUR____ZERO____FIVE____TWO______FOUR____SIX______ONE__ or gp_EGV__NINE____FOUR____FIVE____NINE____ZERO______FOUR____SIX______ONE__.

detoxification of reactive carbonyls in chloroplasts
- H+ + methylglyoxal + NADPH => hydroxyacetone + NADP+ in the cytosol. methylglyoxal reductase, encoded by gp_EGV__NINE____EIGHT____EIGHT____ZERO____EIGHT______FOUR____SIX______ONE__ or gp_EGV__NINE____FIVE____ZERO____NINE____THREE______FOUR____SIX______ONE__ or gp_EGW__ONE____FOUR____ZERO____FIVE____THREE______FOUR____SIX______ONE__ or gp_EGW__ONE____FOUR____ZERO____FIVE____ONE______FOUR____SIX______ONE__ or gp_EGV__NINE____SIX____EIGHT____FOUR____ZERO______FOUR____SIX______ONE__ or gp_EGV__NINE____FIVE____ZERO____NINE____FOUR______FOUR____SIX______ONE__ or gp_EGW__ZERO____ZERO____SIX____TWO____THREE______FOUR____SIX______ONE__ or gp_EGV__NINE____SIX____EIGHT____THREE____NINE______FOUR____SIX______ONE__ or gp_EGW__ZERO____ONE____THREE____NINE____THREE______FOUR____SIX______ONE__ or gp_EGW__ONE____FOUR____ZERO____FIVE____TWO______FOUR____SIX______ONE__ or gp_EGV__NINE____FOUR____FIVE____NINE____ZERO______FOUR____SIX______ONE__.

candicidin biosynthesis
- acetyl-CoA + a [carboxyl-carrier protein dimer]-N6-carboxybiotinyl-L-lysine => malonyl-CoA + a [biotin carboxyl-carrier-protein dimer]-N6-biotinyl-L-lysine in the cytosol. acetyl-CoA carboxyltransferase, encoded by gp_EGW__ONE____ZERO____SIX____TWO____ONE______FOUR____SIX______ONE__ or gp_EGV__NINE____SEVEN____THREE____SEVEN____TWO______FOUR____SIX______ONE__ or gp_EGV__NINE____SIX____SEVEN____ZERO____FOUR______FOUR____SIX______ONE__ or gp_EGV__NINE____FOUR____NINE____TWO____ZERO______FOUR____SIX______ONE__.

lipoate biosynthesis and incorporation II
- a [lipoyl-carrier protein]-L-lysine + octanoate + ATP => a [lipoyl-carrier protein] N6-octanoyl-L-lysine + AMP + diphosphate + H+ in the cytosol. lipoate-protein ligase, encoded by gp_EGW__ONE____ZERO____NINE____ZERO____FOUR______FOUR____SIX______ONE__.
- 2 S-adenosyl-L-methionine + a [lipoyl-carrier protein] N6-octanoyl-L-lysine + an [Fe-S] cluster scaffold protein carrying a [4Fe-4S]+2 cluster + 6 H+ + 2 a reduced ferredoxin [iron-sulfur] cluster => a [lipoyl-carrier protein] N6-[(R)-dihydrolipoyl]-L-lysine + 2 5'-deoxyadenosine + 2 L-methionine + an [Fe-S] cluster scaffold protein + 2 sulfide(2-) + 4 Fe2+ + 2 an oxidized ferredoxin [iron-sulfur] cluster in the cytosol. lipoyl synthase, encoded by gp_EGW__ONE____FOUR____ONE____ZERO____EIGHT______FOUR____SIX______ONE__.

CO2 fixation into oxaloacetate (anaplerotic)
- hydrogencarbonate + H+ <=> CO2 + H2O in the cytosol. carbonic anhydrase, encoded by gp_EGV__NINE____THREE____FIVE____ZERO____THREE______FOUR____SIX______ONE__ or gp_EGW__ZERO____FIVE____EIGHT____FIVE____ZERO______FOUR____SIX______ONE__ or gp_EGV__NINE____SEVEN____SIX____ONE____FIVE______FOUR____SIX______ONE__ or gp_EGV__NINE____THREE____FIVE____ZERO____ONE______FOUR____SIX______ONE__ or gp_EGW__ONE____FOUR____SIX____FIVE____ZERO______FOUR____SIX______ONE__ or gp_EGV__NINE____EIGHT____FIVE____EIGHT____SIX______FOUR____SIX______ONE__ or gp_EGV__NINE____THREE____FIVE____ZERO____ZERO______FOUR____SIX______ONE__ or gp_EGW__ZERO____EIGHT____TWO____SIX____TWO______FOUR____SIX______ONE__ or gp_EGW__ZERO____SEVEN____EIGHT____EIGHT____ONE______FOUR____SIX______ONE__ or gp_EGV__NINE____FOUR____NINE____THREE____ZERO______FOUR____SIX______ONE__ or gp_EGV__NINE____THREE____FIVE____ZERO____TWO______FOUR____SIX______ONE__ or gp_EGW__ZERO____SEVEN____EIGHT____EIGHT____THREE______FOUR____SIX______ONE__ or gp_EGV__NINE____FOUR____ZERO____NINE____TWO______FOUR____SIX______ONE__ or gp_EGW__ZERO____SEVEN____ONE____FIVE____EIGHT______FOUR____SIX______ONE__.

cyanate degradation
- hydrogencarbonate + H+ <=> CO2 + H2O in the cytosol. carbonic anhydrase, encoded by gp_EGV__NINE____THREE____FIVE____ZERO____THREE______FOUR____SIX______ONE__ or gp_EGW__ZERO____FIVE____EIGHT____FIVE____ZERO______FOUR____SIX______ONE__ or gp_EGV__NINE____SEVEN____SIX____ONE____FIVE______FOUR____SIX______ONE__ or gp_EGV__NINE____THREE____FIVE____ZERO____ONE______FOUR____SIX______ONE__ or gp_EGW__ONE____FOUR____SIX____FIVE____ZERO______FOUR____SIX______ONE__ or gp_EGV__NINE____EIGHT____FIVE____EIGHT____SIX______FOUR____SIX______ONE__ or gp_EGV__NINE____THREE____FIVE____ZERO____ZERO______FOUR____SIX______ONE__ or gp_EGW__ZERO____EIGHT____TWO____SIX____TWO______FOUR____SIX______ONE__ or gp_EGW__ZERO____SEVEN____EIGHT____EIGHT____ONE______FOUR____SIX______ONE__ or gp_EGV__NINE____FOUR____NINE____THREE____ZERO______FOUR____SIX______ONE__ or gp_EGV__NINE____THREE____FIVE____ZERO____TWO______FOUR____SIX______ONE__ or gp_EGW__ZERO____SEVEN____EIGHT____EIGHT____THREE______FOUR____SIX______ONE__ or gp_EGV__NINE____FOUR____ZERO____NINE____TWO______FOUR____SIX______ONE__ or gp_EGW__ZERO____SEVEN____ONE____FIVE____EIGHT______FOUR____SIX______ONE__.

peptidoglycan recycling II
- H2O + GlcNAc-1,6-anhMurNAc-L-Ala-γ-D-Glu-DAP-D-Ala => N-acetyl-β-D-glucosamine-1,6-anhydro-N-acetyl-β-D-muramate + L-alanyl-γ-D-glutamyl-meso-2,6-diaminopimeloyl-D-alanine in the cytosol. N-acetylmuramoyl-L-alanine amidase, encoded by gp_EGV__NINE____FIVE____FOUR____NINE____ZERO______FOUR____SIX______ONE__.

glycerol-3-phosphate to cytochrome bo oxidase electron transfer
- a ubiquinone + sn-glycerol 3-phosphate => an ubiquinol + glycerone phosphate in the cytosol. sn-glycerol 3-phosphate:ubiquinone oxidoreductase, encoded by gp_EGW__ZERO____FIVE____SEVEN____ZERO____ONE______FOUR____SIX______ONE__ or gp_EGV__NINE____FOUR____FOUR____FIVE____NINE______FOUR____SIX______ONE__ or gp_EGV__NINE____ONE____SEVEN____SEVEN____SEVEN______FOUR____SIX______ONE__ or gp_EGV__NINE____THREE____SIX____ZERO____FIVE______FOUR____SIX______ONE__.

fucose degradation
- α-L-fucopyranose <=> β-L-fucopyranose in the cytosol. L-fucose mutarotase, encoded by gp_EGW__ONE____ONE____FOUR____TWO____EIGHT______FOUR____SIX______ONE__.

NADH to cytochrome bd oxidase electron transfer II
- a ubiquinone + H+ + NADH => an ubiquinol + NAD+ in the cytosol. NADH dehydrogenase (ubiquinone), encoded by gp_EGV__NINE____NINE____FOUR____FOUR____TWO______FOUR____SIX______ONE__ or gp_EGV__NINE____SEVEN____THREE____SIX____EIGHT______FOUR____SIX______ONE__ or gp_EGW__ONE____FOUR____ONE____TWO____THREE______FOUR____SIX______ONE__ or gp_EGV__NINE____ONE____SIX____SIX____SIX______FOUR____SIX______ONE__ or gp_EGV__NINE____TWO____SIX____SIX____TWO______FOUR____SIX______ONE__ or gp_EGV__NINE____EIGHT____THREE____FIVE____EIGHT______FOUR____SIX______ONE__ or gp_EGW__ZERO____TWO____NINE____ONE____SEVEN______FOUR____SIX______ONE__ or gp_EGW__ONE____TWO____THREE____SIX____EIGHT______FOUR____SIX______ONE__ or gp_EGV__NINE____FOUR____TWO____THREE____SIX______FOUR____SIX______ONE__ or gp_EGV__NINE____TWO____ONE____EIGHT____TWO______FOUR____SIX______ONE__ or gp_EGW__ONE____ZERO____SEVEN____SEVEN____ONE______FOUR____SIX______ONE__ or gp_EGW__ZERO____ZERO____ONE____FOUR____FOUR______FOUR____SIX______ONE__ or gp_EGW__ONE____FOUR____SEVEN____FIVE____NINE______FOUR____SIX______ONE__ or gp_EGV__NINE____TWO____ZERO____FIVE____FIVE______FOUR____SIX______ONE__ or gp_EGW__ONE____TWO____THREE____SIX____TWO______FOUR____SIX______ONE__ or gp_EGV__NINE____EIGHT____FIVE____ZERO____FOUR______FOUR____SIX______ONE__ or gp_EGW__ONE____ZERO____SIX____EIGHT____ZERO______FOUR____SIX______ONE__ or gp_EGW__ONE____FOUR____NINE____THREE____SEVEN______FOUR____SIX______ONE__ or gp_EGV__NINE____FOUR____ONE____EIGHT____ZERO______FOUR____SIX______ONE__ or gp_EGW__ZERO____THREE____EIGHT____EIGHT____TWO______FOUR____SIX______ONE__ or gp_EGW__ZERO____NINE____TWO____FIVE____FOUR______FOUR____SIX______ONE__ or gp_EGV__NINE____NINE____FOUR____NINE____EIGHT______FOUR____SIX______ONE__ or gp_EGW__ZERO____EIGHT____FIVE____TWO____EIGHT______FOUR____SIX______ONE__ or gp_EGV__NINE____NINE____EIGHT____FOUR____NINE______FOUR____SIX______ONE__ or gp_EGW__ZERO____ZERO____FOUR____FOUR____NINE______FOUR____SIX______ONE__ or gp_EGW__ZERO____ZERO____TWO____ONE____TWO______FOUR____SIX______ONE__ or gp_EGW__ZERO____THREE____NINE____FIVE____THREE______FOUR____SIX______ONE__ or gp_EGW__ZERO____SEVEN____ZERO____ZERO____NINE______FOUR____SIX______ONE__ or gp_EGV__NINE____FIVE____THREE____ZERO____ONE______FOUR____SIX______ONE__ or gp_EGW__ZERO____SEVEN____THREE____SIX____SEVEN______FOUR____SIX______ONE__ or gp_EGW__ZERO____ZERO____SIX____FIVE____NINE______FOUR____SIX______ONE__ or gp_EGW__ZERO____FOUR____FOUR____THREE____SIX______FOUR____SIX______ONE__ or gp_EGW__ZERO____EIGHT____FIVE____SIX____FOUR______FOUR____SIX______ONE__ or gp_EGW__ZERO____NINE____SEVEN____TWO____SIX______FOUR____SIX______ONE__ or gp_EGW__ZERO____TWO____THREE____FIVE____FOUR______FOUR____SIX______ONE__ or gp_EGV__NINE____SEVEN____ZERO____FIVE____SEVEN______FOUR____SIX______ONE__.

nitrate reduction VIIIb (dissimilatory)
- a ubiquinone + H+ + NADH => an ubiquinol + NAD+ in the cytosol. NADH dehydrogenase (ubiquinone), encoded by gp_EGV__NINE____NINE____FOUR____FOUR____TWO______FOUR____SIX______ONE__ or gp_EGV__NINE____SEVEN____THREE____SIX____EIGHT______FOUR____SIX______ONE__ or gp_EGW__ONE____FOUR____ONE____TWO____THREE______FOUR____SIX______ONE__ or gp_EGV__NINE____ONE____SIX____SIX____SIX______FOUR____SIX______ONE__ or gp_EGV__NINE____TWO____SIX____SIX____TWO______FOUR____SIX______ONE__ or gp_EGV__NINE____EIGHT____THREE____FIVE____EIGHT______FOUR____SIX______ONE__ or gp_EGW__ZERO____TWO____NINE____ONE____SEVEN______FOUR____SIX______ONE__ or gp_EGW__ONE____TWO____THREE____SIX____EIGHT______FOUR____SIX______ONE__ or gp_EGV__NINE____FOUR____TWO____THREE____SIX______FOUR____SIX______ONE__ or gp_EGV__NINE____TWO____ONE____EIGHT____TWO______FOUR____SIX______ONE__ or gp_EGW__ONE____ZERO____SEVEN____SEVEN____ONE______FOUR____SIX______ONE__ or gp_EGW__ZERO____ZERO____ONE____FOUR____FOUR______FOUR____SIX______ONE__ or gp_EGW__ONE____FOUR____SEVEN____FIVE____NINE______FOUR____SIX______ONE__ or gp_EGV__NINE____TWO____ZERO____FIVE____FIVE______FOUR____SIX______ONE__ or gp_EGW__ONE____TWO____THREE____SIX____TWO______FOUR____SIX______ONE__ or gp_EGV__NINE____EIGHT____FIVE____ZERO____FOUR______FOUR____SIX______ONE__ or gp_EGW__ONE____ZERO____SIX____EIGHT____ZERO______FOUR____SIX______ONE__ or gp_EGW__ONE____FOUR____NINE____THREE____SEVEN______FOUR____SIX______ONE__ or gp_EGV__NINE____FOUR____ONE____EIGHT____ZERO______FOUR____SIX______ONE__ or gp_EGW__ZERO____THREE____EIGHT____EIGHT____TWO______FOUR____SIX______ONE__ or gp_EGW__ZERO____NINE____TWO____FIVE____FOUR______FOUR____SIX______ONE__ or gp_EGV__NINE____NINE____FOUR____NINE____EIGHT______FOUR____SIX______ONE__ or gp_EGW__ZERO____EIGHT____FIVE____TWO____EIGHT______FOUR____SIX______ONE__ or gp_EGV__NINE____NINE____EIGHT____FOUR____NINE______FOUR____SIX______ONE__ or gp_EGW__ZERO____ZERO____FOUR____FOUR____NINE______FOUR____SIX______ONE__ or gp_EGW__ZERO____ZERO____TWO____ONE____TWO______FOUR____SIX______ONE__ or gp_EGW__ZERO____THREE____NINE____FIVE____THREE______FOUR____SIX______ONE__ or gp_EGW__ZERO____SEVEN____ZERO____ZERO____NINE______FOUR____SIX______ONE__ or gp_EGV__NINE____FIVE____THREE____ZERO____ONE______FOUR____SIX______ONE__ or gp_EGW__ZERO____SEVEN____THREE____SIX____SEVEN______FOUR____SIX______ONE__ or gp_EGW__ZERO____ZERO____SIX____FIVE____NINE______FOUR____SIX______ONE__ or gp_EGW__ZERO____FOUR____FOUR____THREE____SIX______FOUR____SIX______ONE__ or gp_EGW__ZERO____EIGHT____FIVE____SIX____FOUR______FOUR____SIX______ONE__ or gp_EGW__ZERO____NINE____SEVEN____TWO____SIX______FOUR____SIX______ONE__ or gp_EGW__ZERO____TWO____THREE____FIVE____FOUR______FOUR____SIX______ONE__ or gp_EGV__NINE____SEVEN____ZERO____FIVE____SEVEN______FOUR____SIX______ONE__.

NADH to cytochrome bo oxidase electron transfer II
- a ubiquinone + H+ + NADH => an ubiquinol + NAD+ in the cytosol. NADH dehydrogenase (ubiquinone), encoded by gp_EGV__NINE____NINE____FOUR____FOUR____TWO______FOUR____SIX______ONE__ or gp_EGV__NINE____SEVEN____THREE____SIX____EIGHT______FOUR____SIX______ONE__ or gp_EGW__ONE____FOUR____ONE____TWO____THREE______FOUR____SIX______ONE__ or gp_EGV__NINE____ONE____SIX____SIX____SIX______FOUR____SIX______ONE__ or gp_EGV__NINE____TWO____SIX____SIX____TWO______FOUR____SIX______ONE__ or gp_EGV__NINE____EIGHT____THREE____FIVE____EIGHT______FOUR____SIX______ONE__ or gp_EGW__ZERO____TWO____NINE____ONE____SEVEN______FOUR____SIX______ONE__ or gp_EGW__ONE____TWO____THREE____SIX____EIGHT______FOUR____SIX______ONE__ or gp_EGV__NINE____FOUR____TWO____THREE____SIX______FOUR____SIX______ONE__ or gp_EGV__NINE____TWO____ONE____EIGHT____TWO______FOUR____SIX______ONE__ or gp_EGW__ONE____ZERO____SEVEN____SEVEN____ONE______FOUR____SIX______ONE__ or gp_EGW__ZERO____ZERO____ONE____FOUR____FOUR______FOUR____SIX______ONE__ or gp_EGW__ONE____FOUR____SEVEN____FIVE____NINE______FOUR____SIX______ONE__ or gp_EGV__NINE____TWO____ZERO____FIVE____FIVE______FOUR____SIX______ONE__ or gp_EGW__ONE____TWO____THREE____SIX____TWO______FOUR____SIX______ONE__ or gp_EGV__NINE____EIGHT____FIVE____ZERO____FOUR______FOUR____SIX______ONE__ or gp_EGW__ONE____ZERO____SIX____EIGHT____ZERO______FOUR____SIX______ONE__ or gp_EGW__ONE____FOUR____NINE____THREE____SEVEN______FOUR____SIX______ONE__ or gp_EGV__NINE____FOUR____ONE____EIGHT____ZERO______FOUR____SIX______ONE__ or gp_EGW__ZERO____THREE____EIGHT____EIGHT____TWO______FOUR____SIX______ONE__ or gp_EGW__ZERO____NINE____TWO____FIVE____FOUR______FOUR____SIX______ONE__ or gp_EGV__NINE____NINE____FOUR____NINE____EIGHT______FOUR____SIX______ONE__ or gp_EGW__ZERO____EIGHT____FIVE____TWO____EIGHT______FOUR____SIX______ONE__ or gp_EGV__NINE____NINE____EIGHT____FOUR____NINE______FOUR____SIX______ONE__ or gp_EGW__ZERO____ZERO____FOUR____FOUR____NINE______FOUR____SIX______ONE__ or gp_EGW__ZERO____ZERO____TWO____ONE____TWO______FOUR____SIX______ONE__ or gp_EGW__ZERO____THREE____NINE____FIVE____THREE______FOUR____SIX______ONE__ or gp_EGW__ZERO____SEVEN____ZERO____ZERO____NINE______FOUR____SIX______ONE__ or gp_EGV__NINE____FIVE____THREE____ZERO____ONE______FOUR____SIX______ONE__ or gp_EGW__ZERO____SEVEN____THREE____SIX____SEVEN______FOUR____SIX______ONE__ or gp_EGW__ZERO____ZERO____SIX____FIVE____NINE______FOUR____SIX______ONE__ or gp_EGW__ZERO____FOUR____FOUR____THREE____SIX______FOUR____SIX______ONE__ or gp_EGW__ZERO____EIGHT____FIVE____SIX____FOUR______FOUR____SIX______ONE__ or gp_EGW__ZERO____NINE____SEVEN____TWO____SIX______FOUR____SIX______ONE__ or gp_EGW__ZERO____TWO____THREE____FIVE____FOUR______FOUR____SIX______ONE__ or gp_EGV__NINE____SEVEN____ZERO____FIVE____SEVEN______FOUR____SIX______ONE__.

cis-zeatin biosynthesis
- prenyl diphosphate + an adenosine37 in tRNA => N6-dimethylallyladenosine37 in tRNA + diphosphate in the cytosol. tRNA dimethylallyltransferase, encoded by gp_EGV__NINE____TWO____FIVE____EIGHT____FOUR______FOUR____SIX______ONE__ or gp_EGV__NINE____TWO____FIVE____EIGHT____FIVE______FOUR____SIX______ONE__.

proline to cytochrome bo oxidase electron transfer
- a ubiquinone + L-proline => an ubiquinol + H+ + (S)-1-pyrroline-5-carboxylate in the cytosol. proline dehydrogenase, encoded by gp_EGW__ZERO____THREE____SIX____NINE____NINE______FOUR____SIX______ONE__ or gp_EGV__NINE____SEVEN____SIX____ZERO____SIX______FOUR____SIX______ONE__.

prenylated FMNH2 biosynthesis
- prenol + ATP => prenyl phosphate + ADP + H+ in the cytosol. isopentenol kinase, encoded by gp_EGW__ONE____THREE____SEVEN____SEVEN____NINE______FOUR____SIX______ONE__ or gp_EGW__ZERO____TWO____TWO____FOUR____ZERO______FOUR____SIX______ONE__ or gp_EGW__ONE____THREE____SEVEN____EIGHT____ZERO______FOUR____SIX______ONE__ or gp_EGW__ONE____TWO____THREE____SIX____ZERO______FOUR____SIX______ONE__ or gp_EGW__ONE____FOUR____ZERO____FOUR____TWO______FOUR____SIX______ONE__ or gp_EGV__NINE____SEVEN____EIGHT____SEVEN____ZERO______FOUR____SIX______ONE__.

caffeine degradation III (bacteria, via demethylation)
- xanthine + NAD+ + H2O <=> urate + NADH + H+ in the cytosol. xanthine:NAD+ oxidoreductase, encoded by gp_EGV__NINE____NINE____FOUR____FIVE____ONE______FOUR____SIX______ONE__ or gp_EGW__ZERO____NINE____TWO____NINE____THREE______FOUR____SIX______ONE__ or gp_EGW__ONE____ONE____NINE____SEVEN____EIGHT______FOUR____SIX______ONE__ or gp_EGV__NINE____NINE____FOUR____FIVE____ZERO______FOUR____SIX______ONE__ or gp_EGW__ONE____ONE____NINE____SEVEN____SEVEN______FOUR____SIX______ONE__ or gp_EGV__NINE____TWO____ONE____SEVEN____SIX______FOUR____SIX______ONE__.

theophylline degradation
- xanthine + NAD+ + H2O <=> urate + NADH + H+ in the cytosol. xanthine:NAD+ oxidoreductase, encoded by gp_EGV__NINE____NINE____FOUR____FIVE____ONE______FOUR____SIX______ONE__ or gp_EGW__ZERO____NINE____TWO____NINE____THREE______FOUR____SIX______ONE__ or gp_EGW__ONE____ONE____NINE____SEVEN____EIGHT______FOUR____SIX______ONE__ or gp_EGV__NINE____NINE____FOUR____FIVE____ZERO______FOUR____SIX______ONE__ or gp_EGW__ONE____ONE____NINE____SEVEN____SEVEN______FOUR____SIX______ONE__ or gp_EGV__NINE____TWO____ONE____SEVEN____SIX______FOUR____SIX______ONE__.

lipoate biosynthesis and incorporation I
- an octanoyl-[acp] + a [lipoyl-carrier protein]-L-lysine => a [lipoyl-carrier protein] N6-octanoyl-L-lysine + a soluble [acyl-carrier protein] + H+ in the cytosol. octanoyl transferase, encoded by gp_EGW__ZERO____SEVEN____TWO____ONE____ZERO______FOUR____SIX______ONE__ or gp_EGV__NINE____SIX____ZERO____FOUR____TWO______FOUR____SIX______ONE__.
- 2 S-adenosyl-L-methionine + a [lipoyl-carrier protein] N6-octanoyl-L-lysine + an [Fe-S] cluster scaffold protein carrying a [4Fe-4S]+2 cluster + 6 H+ + 2 a reduced ferredoxin [iron-sulfur] cluster => a [lipoyl-carrier protein] N6-[(R)-dihydrolipoyl]-L-lysine + 2 5'-deoxyadenosine + 2 L-methionine + an [Fe-S] cluster scaffold protein + 2 sulfide(2-) + 4 Fe2+ + 2 an oxidized ferredoxin [iron-sulfur] cluster in the cytosol. lipoyl synthase, encoded by gp_EGW__ONE____FOUR____ONE____ZERO____EIGHT______FOUR____SIX______ONE__.

guaiacol biosynthesis
- S-adenosyl-L-methionine + catechol => H+ + guaiacol + S-adenosyl-L-homocysteine in the cytosol. catecho O-methyltransferase, encoded by gp_EGW__ONE____FOUR____THREE____SIX____TWO______FOUR____SIX______ONE__ or gp_EGW__ONE____FOUR____THREE____SIX____ONE______FOUR____SIX______ONE__ or gp_EGV__NINE____SEVEN____FIVE____NINE____FIVE______FOUR____SIX______ONE__.

mycolate biosynthesis
- ATP + cerotoyl-CoA + hydrogencarbonate => 2-carboxy-cerotoyl-CoA + ADP + phosphate + H+ in the cytosol. cerotoyl-CoA carboxylase, encoded by gp_EGW__ZERO____NINE____THREE____SIX____SIX______FOUR____SIX______ONE__ or gp_EGV__NINE____SIX____SEVEN____ZERO____FOUR______FOUR____SIX______ONE__.

ergosterol biosynthesis I
- fecosterol => episterol in the cytosol. C-8 sterol isomerase, encoded by gp_EGW__ZERO____SIX____ONE____ONE____FOUR______FOUR____SIX______ONE__ or gp_EGW__ZERO____FOUR____SIX____ONE____FIVE______FOUR____SIX______ONE__.

ubiquinol-6 bypass biosynthesis (eukaryotic)
- S-adenosyl-L-methionine + 2-all trans-hexaprenyl-6-methoxyhydroquinone => H+ + 2-all-trans-hexaprenyl-6-methoxy-3-methyl-1,4-benzoquinol + S-adenosyl-L-homocysteine in the cytosol. 2-hexaprenyl-6-methoxy-1,4-benzoquinol C-methyltransferase, encoded by gp_EGW__ONE____ZERO____FIVE____EIGHT____NINE______FOUR____SIX______ONE__.

phosphatidylcholine biosynthesis IV
- S-adenosyl-L-methionine + a phosphatidyl-N-dimethylethanolamine => H+ + a phosphatidylcholine + S-adenosyl-L-homocysteine in the cytosol. phosphatidyl-N-dimethylethanolamine N-methyltransferase, encoded by gp_EGV__NINE____EIGHT____NINE____FIVE____THREE______FOUR____SIX______ONE__.

bupropion degradation
- bupropion + a reduced [NADPH-hemoprotein reductase] + oxygen => hydroxybupropion + an oxidized [NADPH-hemoprotein reductase] + H2O in the cytosol. bupropion hydroxylase, encoded by gp_EGV__NINE____FOUR____FIVE____FIVE____SEVEN______FOUR____SIX______ONE__ or gp_EGV__NINE____FOUR____FIVE____FIVE____FOUR______FOUR____SIX______ONE__ or gp_EGW__ZERO____SIX____FOUR____TWO____THREE______FOUR____SIX______ONE__ or gp_EGW__ONE____ZERO____SIX____SEVEN____EIGHT______FOUR____SIX______ONE__ or gp_EGW__ONE____ZERO____SIX____SEVEN____SEVEN______FOUR____SIX______ONE__ or gp_EGW__ZERO____SIX____FOUR____TWO____SIX______FOUR____SIX______ONE__ or gp_EGV__NINE____FIVE____ONE____SEVEN____THREE______FOUR____SIX______ONE__ or gp_EGV__NINE____FIVE____FOUR____NINE____FOUR______FOUR____SIX______ONE__ or gp_EGV__NINE____THREE____THREE____EIGHT____FOUR______FOUR____SIX______ONE__ or gp_EGV__NINE____SEVEN____THREE____THREE____SEVEN______FOUR____SIX______ONE__ or gp_EGV__NINE____FIVE____ONE____SEVEN____FIVE______FOUR____SIX______ONE__ or gp_EGW__ONE____THREE____ONE____NINE____FIVE______FOUR____SIX______ONE__ or gp_EGW__ONE____THREE____ONE____NINE____FOUR______FOUR____SIX______ONE__ or gp_EGV__NINE____FOUR____TWO____TWO____SIX______FOUR____SIX______ONE__ or gp_EGV__NINE____FOUR____FIVE____FIVE____EIGHT______FOUR____SIX______ONE__ or gp_EGV__NINE____SEVEN____THREE____THREE____FIVE______FOUR____SIX______ONE__ or gp_EGV__NINE____THREE____THREE____EIGHT____SIX______FOUR____SIX______ONE__ or gp_EGV__NINE____FIVE____FOUR____NINE____SIX______FOUR____SIX______ONE__ or gp_EGW__ZERO____FOUR____EIGHT____ONE____FIVE______FOUR____SIX______ONE__ or gp_EGW__ONE____TWO____ONE____TWO____ONE______FOUR____SIX______ONE__ or gp_EGW__ONE____ZERO____SIX____SEVEN____SIX______FOUR____SIX______ONE__ or gp_EGW__ONE____TWO____ONE____TWO____TWO______FOUR____SIX______ONE__ or gp_EGW__ZERO____SIX____FOUR____TWO____FOUR______FOUR____SIX______ONE__ or gp_EGW__ONE____FIVE____TWO____SEVEN____FIVE______FOUR____SIX______ONE__ or gp_EGW__ONE____ZERO____SIX____SEVEN____FIVE______FOUR____SIX______ONE__ or gp_EGW__ONE____ZERO____FIVE____FOUR____FIVE______FOUR____SIX______ONE__ or gp_EGW__ZERO____TWO____ZERO____NINE____EIGHT______FOUR____SIX______ONE__ or gp_EGW__ONE____ZERO____FIVE____FOUR____ZERO______FOUR____SIX______ONE__ or gp_EGV__NINE____NINE____ONE____TWO____TWO______FOUR____SIX______ONE__ or gp_EGW__ZERO____SIX____FOUR____TWO____TWO______FOUR____SIX______ONE__ or gp_EGV__NINE____SEVEN____FIVE____TWO____SIX______FOUR____SIX______ONE__ or gp_EGV__NINE____FIVE____ONE____SEVEN____TWO______FOUR____SIX______ONE__ or gp_EGV__NINE____FIVE____EIGHT____NINE____FIVE______FOUR____SIX______ONE__ or gp_EGW__ONE____ZERO____SIX____SEVEN____THREE______FOUR____SIX______ONE__ or gp_EGW__ONE____ZERO____FIVE____FOUR____TWO______FOUR____SIX______ONE__ or gp_EGW__ZERO____TWO____ZERO____NINE____SEVEN______FOUR____SIX______ONE__ or gp_EGV__NINE____FOUR____FIVE____FIVE____FIVE______FOUR____SIX______ONE__ or gp_EGW__ONE____ZERO____FIVE____FOUR____ONE______FOUR____SIX______ONE__ or gp_EGV__NINE____SIX____TWO____NINE____SIX______FOUR____SIX______ONE__ or gp_EGV__NINE____FIVE____ONE____SEVEN____FOUR______FOUR____SIX______ONE__ or gp_EGV__NINE____FOUR____FIVE____FIVE____SIX______FOUR____SIX______ONE__ or gp_EGV__NINE____FIVE____FOUR____NINE____THREE______FOUR____SIX______ONE__ or gp_EGW__ZERO____SIX____FOUR____TWO____FIVE______FOUR____SIX______ONE__ or gp_EGW__ZERO____THREE____EIGHT____NINE____FOUR______FOUR____SIX______ONE__ or gp_EGV__NINE____FIVE____EIGHT____NINE____FOUR______FOUR____SIX______ONE__ or gp_EGV__NINE____FIVE____FOUR____NINE____TWO______FOUR____SIX______ONE__ or gp_EGW__ZERO____FOUR____ONE____SEVEN____EIGHT______FOUR____SIX______ONE__ or gp_EGW__ONE____FOUR____ONE____SEVEN____NINE______FOUR____SIX______ONE__ or gp_EGW__ZERO____FOUR____EIGHT____ONE____FOUR______FOUR____SIX______ONE__ or gp_EGW__ONE____TWO____EIGHT____ONE____SEVEN______FOUR____SIX______ONE__ or gp_EGW__ONE____TWO____ONE____TWO____ZERO______FOUR____SIX______ONE__ or gp_EGW__ONE____FOUR____ONE____FOUR____FIVE______FOUR____SIX______ONE__ or gp_EGV__NINE____FIVE____EIGHT____NINE____THREE______FOUR____SIX______ONE__ or gp_EGV__NINE____THREE____FIVE____ONE____FIVE______FOUR____SIX______ONE__ or gp_EGW__ONE____TWO____EIGHT____ONE____EIGHT______FOUR____SIX______ONE__ or gp_EGW__ZERO____SIX____FOUR____TWO____ZERO______FOUR____SIX______ONE__ or gp_EGW__ONE____ZERO____SIX____SEVEN____FOUR______FOUR____SIX______ONE__ or gp_EGW__ONE____FOUR____EIGHT____ONE____FIVE______FOUR____SIX______ONE__ or gp_EGW__ONE____TWO____FOUR____SEVEN____ONE______FOUR____SIX______ONE__ or gp_EGW__ONE____TWO____ONE____EIGHT____SIX______FOUR____SIX______ONE__ or gp_EGW__ONE____FOUR____EIGHT____ONE____SIX______FOUR____SIX______ONE__ or gp_EGV__NINE____FIVE____FIVE____ZERO____ONE______FOUR____SIX______ONE__ or gp_EGV__NINE____FOUR____FIVE____FIVE____NINE______FOUR____SIX______ONE__ or gp_EGW__ONE____FOUR____ONE____FOUR____FOUR______FOUR____SIX______ONE__ or gp_EGW__ONE____TWO____FOUR____SEVEN____TWO______FOUR____SIX______ONE__ or gp_EGV__NINE____NINE____ONE____TWO____THREE______FOUR____SIX______ONE__ or gp_EGV__NINE____FIVE____FOUR____NINE____ONE______FOUR____SIX______ONE__.

betaxanthin biosynthesis
- H+ + L-dopa => dopamine + CO2 in the cytosol. dopa decarboxylase, encoded by gp_EGW__ZERO____SEVEN____SEVEN____THREE____ZERO______FOUR____SIX______ONE__ or gp_EGW__ZERO____FOUR____NINE____NINE____FIVE______FOUR____SIX______ONE__ or gp_EGW__ZERO____NINE____FOUR____FOUR____THREE______FOUR____SIX______ONE__.
- S-adenosyl-L-methionine + dopamine => H+ + S-adenosyl-L-homocysteine + 3-methoxytyramine in the cytosol. catechol O-methyltransferase, encoded by gp_EGW__ONE____FOUR____THREE____SIX____TWO______FOUR____SIX______ONE__ or gp_EGW__ONE____FOUR____THREE____SIX____ONE______FOUR____SIX______ONE__ or gp_EGV__NINE____SEVEN____FIVE____NINE____FIVE______FOUR____SIX______ONE__.

betaxanthin biosynthesis (via dopamine)
- H+ + L-dopa => dopamine + CO2 in the cytosol. dopa decarboxylase, encoded by gp_EGW__ZERO____SEVEN____SEVEN____THREE____ZERO______FOUR____SIX______ONE__ or gp_EGW__ZERO____FOUR____NINE____NINE____FIVE______FOUR____SIX______ONE__ or gp_EGW__ZERO____NINE____FOUR____FOUR____THREE______FOUR____SIX______ONE__.

cholesterol biosynthesis III (via desmosterol)
- 7-dehydrodesmosterol + NADPH + H+ => desmosterol + NADP+ in the cytosol. 7-dehydrodesmosterol-reductase, encoded by gp_EGW__ZERO____ONE____NINE____TWO____SEVEN______FOUR____SIX______ONE__.
- 5α-cholesta-7,24-dien-3β-ol <=> zymosterol in the cytosol. Δ8Δ24-cholestadien-3β-ol Δ7-Δ8-isomerase, encoded by gp_EGW__ZERO____SIX____ONE____ONE____FOUR______FOUR____SIX______ONE__ or gp_EGW__ZERO____FOUR____SIX____ONE____FIVE______FOUR____SIX______ONE__.

hypotaurine degradation
- acetaldehyde + H2O + NAD+ => acetate + NADH + 2 H+ in the cytosol. aldehyde dehydrogenase (NAD+), encoded by gp_EGW__ONE____TWO____THREE____SIX____FOUR______FOUR____SIX______ONE__ or gp_EGV__NINE____ONE____NINE____FOUR____NINE______FOUR____SIX______ONE__ or gp_EGW__ZERO____TWO____FIVE____ONE____SIX______FOUR____SIX______ONE__ or gp_EGW__ZERO____TWO____FIVE____ONE____SEVEN______FOUR____SIX______ONE__ or gp_EGW__ZERO____SIX____FIVE____FIVE____SIX______FOUR____SIX______ONE__ or gp_EGW__ZERO____ONE____TWO____EIGHT____FIVE______FOUR____SIX______ONE__ or gp_EGW__ONE____TWO____FOUR____THREE____NINE______FOUR____SIX______ONE__ or gp_EGW__ZERO____FIVE____EIGHT____FIVE____EIGHT______FOUR____SIX______ONE__ or gp_EGW__ZERO____ONE____TWO____EIGHT____SIX______FOUR____SIX______ONE__ or gp_EGV__NINE____SEVEN____SEVEN____ZERO____ONE______FOUR____SIX______ONE__ or gp_EGV__NINE____THREE____EIGHT____FOUR____THREE______FOUR____SIX______ONE__ or gp_EGW__ONE____FOUR____TWO____THREE____NINE______FOUR____SIX______ONE__ or gp_EGW__ZERO____FOUR____ZERO____ZERO____FOUR______FOUR____SIX______ONE__ or gp_EGW__ONE____FOUR____TWO____EIGHT____TWO______FOUR____SIX______ONE__ or gp_EGV__NINE____NINE____EIGHT____NINE____FIVE______FOUR____SIX______ONE__ or gp_EGV__NINE____TWO____NINE____ONE____ONE______FOUR____SIX______ONE__ or gp_EGW__ZERO____SEVEN____NINE____ONE____SIX______FOUR____SIX______ONE__ or gp_EGW__ZERO____SEVEN____FOUR____THREE____ONE______FOUR____SIX______ONE__ or gp_EGV__NINE____TWO____NINE____TWO____THREE______FOUR____SIX______ONE__.

progesterone biosynthesis
- pregnenolone + NAD+ <=> pregn-5-ene-3,20-dione + NADH + H+ in the cytosol. 3-beta-hydroxy-delta5-steroid dehydrogenase, encoded by gp_EGW__ZERO____NINE____TWO____ZERO____EIGHT______FOUR____SIX______ONE__ or gp_EGW__ZERO____NINE____TWO____ONE____THREE______FOUR____SIX______ONE__ or gp_EGW__ZERO____FIVE____ZERO____NINE____ONE______FOUR____SIX______ONE__ or gp_EGW__ZERO____THREE____TWO____THREE____EIGHT______FOUR____SIX______ONE__ or gp_EGW__ZERO____THREE____EIGHT____SEVEN____THREE______FOUR____SIX______ONE__ or gp_EGV__NINE____FOUR____ONE____THREE____NINE______FOUR____SIX______ONE__.
- pregn-5-ene-3,20-dione => progesterone in the cytosol. steroid delta-isomerase, encoded by gp_EGW__ZERO____THREE____TWO____THREE____EIGHT______FOUR____SIX______ONE__ or gp_EGW__ZERO____NINE____TWO____ONE____THREE______FOUR____SIX______ONE__ or gp_EGW__ZERO____NINE____TWO____ZERO____EIGHT______FOUR____SIX______ONE__ or gp_EGW__ZERO____SIX____ONE____ONE____FOUR______FOUR____SIX______ONE__.

L-tyrosine biosynthesis IV
- (6R)-L-erythro-5,6,7,8-tetrahydrobiopterin + oxygen + L-phenylalanine => L-tyrosine + (6R)-4a-hydroxy-tetrahydrobiopterin in the cytosol. phenylalanine 4-monooxygenase, encoded by gp_EGW__ZERO____FIVE____ONE____FOUR____NINE______FOUR____SIX______ONE__ or gp_EGV__NINE____THREE____THREE____ZERO____FIVE______FOUR____SIX______ONE__ or gp_EGV__NINE____THREE____SEVEN____SIX____THREE______FOUR____SIX______ONE__ or gp_EGW__ZERO____FIVE____ONE____FOUR____EIGHT______FOUR____SIX______ONE__ or gp_EGV__NINE____THREE____TWO____FOUR____TWO______FOUR____SIX______ONE__.

anandamide degradation
- anandamide + H2O => arachidonate + ethanolamine in the cytosol. anandamide amidohydrolase, encoded by gp_EGV__NINE____FOUR____FIVE____SEVEN____ONE______FOUR____SIX______ONE__.

aromatic biogenic amine degradation (bacteria)
- dopamine + H2O + oxygen => 3,4-dihydroxyphenylacetaldehyde + ammonium + hydrogen peroxide in the cytosol. dopamine oxidase, encoded by gp_EGV__NINE____SEVEN____ZERO____NINE____TWO______FOUR____SIX______ONE__ or gp_EGV__NINE____SEVEN____ZERO____NINE____ONE______FOUR____SIX______ONE__ or gp_EGW__ONE____FOUR____SEVEN____TWO____FIVE______FOUR____SIX______ONE__.
- 3,4-dihydroxyphenylacetaldehyde + NAD+ + H2O => 2 H+ + (3,4-dihydroxyphenyl)acetate + NADH in the cytosol. 3,4-dihydroxyphenylacetaldehyde dehydrogenase, encoded by gp_EGW__ONE____TWO____THREE____SIX____FOUR______FOUR____SIX______ONE__ or gp_EGV__NINE____ONE____NINE____FOUR____NINE______FOUR____SIX______ONE__ or gp_EGW__ZERO____TWO____FIVE____ONE____SIX______FOUR____SIX______ONE__ or gp_EGW__ZERO____TWO____FIVE____ONE____SEVEN______FOUR____SIX______ONE__ or gp_EGW__ZERO____SIX____FIVE____FIVE____SIX______FOUR____SIX______ONE__ or gp_EGW__ZERO____ONE____TWO____EIGHT____FIVE______FOUR____SIX______ONE__ or gp_EGW__ONE____TWO____FOUR____THREE____NINE______FOUR____SIX______ONE__ or gp_EGW__ZERO____FIVE____EIGHT____FIVE____EIGHT______FOUR____SIX______ONE__ or gp_EGW__ZERO____ONE____TWO____EIGHT____SIX______FOUR____SIX______ONE__ or gp_EGV__NINE____SEVEN____SEVEN____ZERO____ONE______FOUR____SIX______ONE__ or gp_EGV__NINE____THREE____EIGHT____FOUR____THREE______FOUR____SIX______ONE__ or gp_EGW__ONE____FOUR____TWO____THREE____NINE______FOUR____SIX______ONE__ or gp_EGW__ZERO____FOUR____ZERO____ZERO____FOUR______FOUR____SIX______ONE__ or gp_EGW__ONE____FOUR____TWO____EIGHT____TWO______FOUR____SIX______ONE__ or gp_EGV__NINE____NINE____EIGHT____NINE____FIVE______FOUR____SIX______ONE__ or gp_EGV__NINE____TWO____NINE____ONE____ONE______FOUR____SIX______ONE__ or gp_EGW__ZERO____SEVEN____NINE____ONE____SIX______FOUR____SIX______ONE__ or gp_EGW__ZERO____SEVEN____FOUR____THREE____ONE______FOUR____SIX______ONE__ or gp_EGV__NINE____TWO____NINE____TWO____THREE______FOUR____SIX______ONE__.

thiamine diphosphate biosynthesis III (Staphylococcus)
- thiamine phosphate + H2O => thiamine + phosphate in the cytosol. acid phosphatase, encoded by gp_EGW__ZERO____FIVE____SIX____FIVE____TWO______FOUR____SIX______ONE__.
- thiamine + ATP => H+ + thiamine diphosphate + AMP in the cytosol. thiamine pyrophosphokinase, encoded by gp_EGW__ONE____TWO____FIVE____FIVE____FIVE______FOUR____SIX______ONE__.